Lactobacillus pasteurii DSM 23907 = CRBIP 24.76 (Tjmoutinho/Lactobacillus): Pentose phosphate pathway
Organism: Lactobacillus pasteurii DSM 23907 = CRBIP 24.76
15 reactions and 19 genes.
The model file names no subsystems; reactions are grouped by the subsystem or pathway that their identifiers have in BiGG, VMH, KEGG or MetaCyc, so a group may be only a fragment of its pathway.

- ATP + D-Ribose <=> ADP + H+ + ribose-5-phosphate in the cytosol. ATP:D-ribose 5-phosphotransferase (EC 2.7.1.15), encoded by 1423790_._3_._peg_._1063 or 1423790_._3_._peg_._585.
- ATP + ribose-5-phosphate <=> AMP + H+ + PRPP in the cytosol. ATP:D-ribose-5-phosphate diphosphotransferase (EC 2.7.6.1), encoded by 1423790_._3_._peg_._1137 or 1423790_._3_._peg_._1753.
- Glyceraldehyde3-phosphate + Sedoheptulose7-phosphate <=> ribose-5-phosphate + D-Xylulose5-phosphate in the cytosol. Sedoheptulose-7-phosphate:D-glyceraldehyde-3-phosphate glycolaldehyde transferase (EC 2.2.1.1), encoded by 1423790_._3_._peg_._1059 or 1423790_._3_._peg_._1060.
- Ribose 1-phosphate <=> ribose-5-phosphate in the cytosol. D-Ribose 1,5-phosphomutase (EC 5.4.2.2, 5.4.2.7), encoded by 1423790_._3_._peg_._783 or 1423790_._3_._peg_._1327.
- D-Ribulose5-phosphate <=> D-Xylulose5-phosphate in the cytosol. D-Ribulose-5-phosphate 3-epimerase (EC 5.1.3.1), encoded by 1423790_._3_._peg_._100.
- Phosphate + D-Xylulose5-phosphate => H2O + Glyceraldehyde3-phosphate + Acetylphosphate in the cytosol. D-Xylulose 5-phosphate D-glyceraldehyde-3-phosphate-lyase (adding phosphate; acetyl-phosphate-forming) (EC 4.1.2.22, 4.1.2.9), encoded by 1423790_._3_._peg_._578.
- 2-Keto-3-deoxy-6-phosphogluconate <=> Pyruvate + Glyceraldehyde3-phosphate in the cytosol. 2-dehydro-3-deoxy-D-gluconate-6-phosphate D-glyceraldehyde-3-phosphate-lyase (EC 4.1.2.-, 4.1.2.14), encoded by 1423790_._3_._peg_._1555 and 1423790_._3_._peg_._1555.
- deoxyribose-5-phosphate <=> Acetaldehyde + Glyceraldehyde3-phosphate in the cytosol. 2-deoxy-D-ribose-5-phosphate acetaldehyde-lyase (D-glyceraldehyde-3-phosphate-forming) (EC 4.1.2.4), encoded by 1423790_._3_._peg_._782.
- ATP + 2-keto-3-deoxygluconate <=> ADP + H+ + 2-Keto-3-deoxy-6-phosphogluconate in the cytosol. ATP:2-dehydro-3-deoxy-D-gluconate 6-phosphotransferase (EC 2.7.1.178, 2.7.1.45), encoded by 1423790_._3_._peg_._1320 or 1423790_._3_._peg_._779.
- deoxyribose-1-phosphate <=> deoxyribose-5-phosphate in the cytosol. 2-Deoxy-D-ribose 1-phosphate 1,5-phosphomutase (EC 5.4.2.7), encoded by 1423790_._3_._peg_._783.
- ADP + H+ + deoxyribose-5-phosphate <=> ATP + Thyminose in the cytosol. Deoxyribokinase (EC 2.7.1.15), encoded by 1423790_._3_._peg_._1063 or 1423790_._3_._peg_._585.
- ATP + GLCN <=> ADP + H+ + 6-Phospho-D-gluconate in the cytosol. ATP:D-Gluconate 6-phosphotransferase (EC 2.7.1.12), encoded by 1423790_._3_._peg_._1628 or 1423790_._3_._peg_._1628.
- NADP + 6-Phospho-D-gluconate => NADPH + CO2 + D-Ribulose5-phosphate in the cytosol. 6-Phospho-D-gluconate:NADP+ 2-oxidoreductase (decarboxylating) (EC 1.1.1.351, 1.1.1.44), encoded by 1423790_._3_._peg_._1677 or 1423790_._3_._peg_._502.
- NADP + beta-D-Glucose 6-phosphate <=> NADPH + H+ + 6-phospho-D-glucono-1-5-lactone in the cytosol. beta-D-Glucose-6-phosphate:NADP+ 1-oxoreductase (EC 1.1.1.49), encoded by 1423790_._3_._peg_._1274.
- H2O + 6-phospho-D-glucono-1-5-lactone => H+ + 6-Phospho-D-gluconate in the cytosol. 6-Phospho-D-glucono-1,5-lactone lactonohydrolase (EC 3.1.1.31), encoded by 1423790_._3_._peg_._535.